Lahtvee2016 - Automatically generated model for S. cerevisiae - ref2 (BioModels MODEL1511100020): Transport, extracellular
Organism: Saccharomyces cerevisiae
90 reactions.

- acetate [extracellular] + H(+) [extracellular] <-> acetate [cytosol]. Acetate transporter, no gene assigned.
- L-glutamate [extracellular] <-> L-glutamate [cytosol]. General amino acid permease AGP1, no gene assigned.
- L-tyrosine [extracellular] + H(+) [extracellular] <-> L-tyrosine [cytosol]. General amino acid permease AGP1, no gene assigned.
- L-valine [extracellular] + H(+) [extracellular] <-> L-valine [cytosol]. General amino acid permease AGP1, no gene assigned.
- L-serine [extracellular] + H(+) [extracellular] <-> L-serine [cytosol]. General amino acid permease AGP1, no gene assigned.
- L-threonine [extracellular] + H(+) [extracellular] <-> L-threonine [cytosol]. General amino acid permease AGP1, no gene assigned.
- L-alanine [extracellular] + H(+) [extracellular] <-> L-alanine [cytosol]. General amino acid permease AGP1, no gene assigned.
- L-asparagine [extracellular] + H(+) [extracellular] <-> L-asparagine [cytosol]. General amino acid permease AGP1, no gene assigned.
- L-glutamine [extracellular] + H(+) [extracellular] <-> L-glutamine [cytosol]. General amino acid permease AGP1, no gene assigned.
- L-histidine [extracellular] + H(+) [extracellular] <-> L-histidine [cytosol]. General amino acid permease AGP1, no gene assigned.
- L-isoleucine [extracellular] + H(+) [extracellular] <-> L-isoleucine [cytosol]. General amino acid permease AGP1, no gene assigned.
- L-leucine [extracellular] + H(+) [extracellular] <-> L-leucine [cytosol]. General amino acid permease AGP1, no gene assigned.
- L-methionine [extracellular] + H(+) [extracellular] <-> L-methionine [cytosol]. General amino acid permease AGP1, no gene assigned.
- L-phenylalanine [extracellular] + H(+) [extracellular] <-> L-phenylalanine [cytosol]. General amino acid permease AGP1, no gene assigned.
- L-aspartate [extracellular] + H(+) [extracellular] <-> L-aspartate [cytosol]. General amino acid permease AGP3, no gene assigned.
- L-arginine [extracellular] + H(+) [extracellular] <-> L-arginine [cytosol]. Basic amino-acid permease, no gene assigned.
- L-cysteine [extracellular] + H(+) [extracellular] <-> L-cysteine [cytosol]. Leu/Val/Ile amino-acid permease, no gene assigned.
- L-tryptophan [extracellular] + H(+) [extracellular] <-> L-tryptophan [cytosol]. Leu/Val/Ile amino-acid permease, no gene assigned.
- L-ornithine [extracellular] + H(+) [extracellular] <-> L-ornithine [cytosol]. Arginine permease, no gene assigned.
- glycine [extracellular] + H(+) [extracellular] <-> glycine [cytosol]. Dicarboxylic amino acid permease, no gene assigned.
- cytosine [extracellular] + H(+) [extracellular] -> cytosine [cytosol]. Purine-cytosine permease FCY2, no gene assigned.
- adenine [extracellular] + H(+) [extracellular] -> adenine [cytosol]. Purine-cytosine permease FCY2, no gene assigned.
- guanine [extracellular] + H(+) [extracellular] <-> guanine [cytosol]. Purine-cytosine permease FCY2, no gene assigned.
- (R)-pantothenate [extracellular] + H(+) [extracellular] <-> (R)-pantothenate [cytosol]. Pantothenate transporter FEN2, no gene assigned.
- glycerol [extracellular] <-> glycerol [cytosol]. Glycerol uptake/efflux facilitator protein, no gene assigned.
- uridine [extracellular] + H(+) [extracellular] -> uridine [cytosol]. Uridine permease, no gene assigned.
- alpha-D-glucose [extracellular] -> alpha-D-glucose [cytosol]. Galactose transporter, no gene assigned.
- L-proline [extracellular] + H(+) [extracellular] <-> L-proline [cytosol]. General amino-acid permease GAP1, no gene assigned.
- L-lysine [extracellular] + H(+) [extracellular] <-> L-lysine [cytosol]. General amino-acid permease GAP1, no gene assigned.
- choline [extracellular] + H(+) [extracellular] -> choline [cytosol]. Choline transport protein, no gene assigned.
- D-fructose [extracellular] -> D-fructose [cytosol]. Low-affinity glucose transporter HXT1, no gene assigned.
- alpha-D-mannose [extracellular] -> alpha-D-mannose [cytosol]. Low-affinity glucose transporter HXT1, no gene assigned.
- myo-inositol [extracellular] + H(+) [extracellular] -> myo-inositol [cytosol]. Myo-inositol transporter 1, no gene assigned.
- (R)-lactate [extracellular] + H(+) [extracellular] <-> (R)-lactate [cytosol]. Carboxylic acid transporter protein homolog, no gene assigned.
- pyruvate [extracellular] + H(+) [extracellular] <-> pyruvate [cytosol]. Carboxylic acid transporter protein homolog, no gene assigned.
- maltose [extracellular] + H(+) [extracellular] -> maltose [cytosol]. General alpha-glucoside permease, no gene assigned.
- malate [extracellular] + H(+) [extracellular] <-> malate [cytosol]. Maltose permease MAL31, no gene assigned.
- malate [extracellular] + 2-oxoglutarate [cytosol] <-> malate [cytosol] + 2-oxoglutarate [extracellular]. a-ketoglutarate/malate translocator, extracellular, no gene assigned.
- 2-oxoglutarate [extracellular] + H(+) [extracellular] <-> 2-oxoglutarate [cytosol]. Transport of a-ketoglutarate, extracellular, no gene assigned.
- NH3 [extracellular] <-> NH3 [cytosol]. Ammonium transporter MEP1, no gene assigned.
- phosphate [extracellular] + H(+) [extracellular] <-> phosphate [cytosol]. Inorganic phosphate transporter, no gene assigned.
- ATP [cytosol] + H2O [cytosol] -> ADP [cytosol] + phosphate [cytosol] + H(+) [extracellular]. Plasma membrane ATPase 1 (EC 3.6.3.6), no gene assigned.
- gamma-aminobutyrate [extracellular] + H(+) [extracellular] -> gamma-aminobutyrate [cytosol]. Proline-specific permease, no gene assigned.
- S-adenosyl-L-methionine [extracellular] + H(+) [extracellular] -> S-adenosyl-L-methionine [cytosol]. S-adenosylmethionine permease SAM3, no gene assigned.
- sulfate [extracellular] -> sulfate [cytosol]. Sulfate permease 1, no gene assigned.
- melibiose [extracellular] + H(+) [extracellular] -> melibiose [cytosol]. Transport of melibiose, extracellular, no gene assigned.
- D-ribose [extracellular] + H(+) [extracellular] -> D-ribose [cytosol]. Transport of ribose, extracellular, no gene assigned.
- alpha,alpha-trehalose [extracellular] + H(+) [extracellular] -> alpha,alpha-trehalose [cytosol]. Transport of trehalose, extracellular, no gene assigned.
- D-xylose [extracellular] <-> D-xylose [cytosol]. Transport of D-xylose, extracellular, no gene assigned.
- putrescine [extracellular] + H(+) [extracellular] -> putrescine [cytosol]. Transport of putrescine, extracellular, no gene assigned.
- spermidine [extracellular] + H(+) [extracellular] -> spermidine [cytosol]. Transport of spermidine, extracellular, no gene assigned.
- adenosine [extracellular] + H(+) [extracellular] -> adenosine [cytosol]. Transport of adenosine, extracellular, no gene assigned.
- guanosine [extracellular] + H(+) [extracellular] -> guanosine [cytosol]. Transport of guanosine, extracellular, no gene assigned.
- cytidine [extracellular] + H(+) [extracellular] -> cytidine [cytosol]. Transport of cytidine, extracellular, no gene assigned.
- inosine [extracellular] + H(+) [extracellular] -> inosine [cytosol]. Transport of inosine, extracellular, no gene assigned.
- xanthosine [extracellular] + H(+) [extracellular] -> xanthosine [cytosol]. Transport of xanthosine, extracellular, no gene assigned.
- thymidine [extracellular] + H(+) [extracellular] -> thymidine [cytosol]. Transport of thymidine, extracellular, no gene assigned.
- deoxyinosine [extracellular] + H(+) [extracellular] -> deoxyinosine [cytosol]. Transport of deoxyinosine, extracellular, no gene assigned.
- deoxyguanosine [extracellular] + H(+) [extracellular] -> deoxyguanosine [cytosol]. Transport of deoxyguanosine, extracellular, no gene assigned.
- deoxyadenosine [extracellular] + H(+) [extracellular] -> deoxyadenosine [cytosol]. Transport of deoxyadenosine, extracellular, no gene assigned.
- deoxycytidine [extracellular] + H(+) [extracellular] -> deoxycytidine [cytosol]. Transport of deoxycytidine, extracellular, no gene assigned.
- deoxyuridine [extracellular] + H(+) [extracellular] -> deoxyuridine [cytosol]. Transport of deoxyuridine, extracellular, no gene assigned.
- hypoxanthine [extracellular] + H(+) [extracellular] <-> hypoxanthine [cytosol]. Transport of hypoxanthine, extracellular, no gene assigned.
- xanthine [extracellular] <-> xanthine [cytosol]. Transport of xanthine, extracellular, no gene assigned.
- formate [extracellular] <-> formate [cytosol]. Transport of formate, extracellular, no gene assigned.
- ethanol [extracellular] <-> ethanol [cytosol]. Transport of ethanol, extracellular, no gene assigned.
- succinate [extracellular] + H(+) [extracellular] <-> succinate [cytosol]. Transport of succinate, extracellular, no gene assigned.
- citrate [extracellular] + H(+) [extracellular] <-> citrate [cytosol]. Transport of citrate, extracellular, no gene assigned.
- fumarate [extracellular] + H(+) [extracellular] <-> fumarate [cytosol]. Transport of dicarboxylates, extracellular, no gene assigned.
- myristic acid [extracellular] -> myristic acid [cytosol]. Transport of fatty acids, extracellular, no gene assigned.
- tetradecanoyl-9-ene acid [extracellular] -> tetradecanoyl-9-ene acid [cytosol]. Transport of fatty acids, extracellular, no gene assigned.
- palmitic acid [extracellular] -> palmitic acid [cytosol]. Transport of fatty acids, extracellular, no gene assigned.
- hexadecanoyl-9-ene acid [extracellular] -> hexadecanoyl-9-ene acid [cytosol]. Transport of fatty acids, extracellular, no gene assigned.
- stearic acid [extracellular] -> stearic acid [cytosol]. Transport of fatty acids, extracellular, no gene assigned.
- octadecanoyl-9-ene acid [extracellular] -> oleic acid [cytosol]. Transport of fatty acids, extracellular, no gene assigned.
- ATP + H2O -> ADP + phosphate in the cytosol. ATP drain flux for constant maintanence requirements, no gene assigned.
- acetaldehyde [extracellular] <-> acetaldehyde [cytosol]. Transport of acetaldehyde, extracellular, no gene assigned.
- adenosine 3',5'-bisphosphate [extracellular] <-> adenosine 3',5'-bisphosphate [cytosol]. Transport of adenosine 3',5'-bisphosphate, extracellular, no gene assigned.
- dTTP [extracellular] <-> dTTP [cytosol]. Transport of dTTP, extracellular, no gene assigned.
- thymine [extracellular] <-> thymine [cytosol] + H(+) [extracellular]. Transport of thymine, extracellular, no gene assigned.
- D-glucosamine 6-phosphate [extracellular] <-> D-glucosamine 6-phosphate [cytosol]. Transport of D-glucosamine 6-phosphate, extracellular, no gene assigned.
- 8-amino-7-oxononanoate [extracellular] + H(+) [extracellular] <-> 8-amino-7-oxononanoate [cytosol]. Transport of 8-amino-7-oxononanoate, extracellular, no gene assigned.
- 7,8-diaminononanoate [extracellular] + H(+) [extracellular] <-> 7,8-diaminononanoate [cytosol]. Transport of 7,8-diaminononanoate, extracellular, no gene assigned.
- O2 [extracellular] <-> O2 [cytosol]. Transport of oxygen, extracellular, no gene assigned.
- CO2 [extracellular] <-> CO2 [cytosol]. Transport of carbon dioxide, extracellular, no gene assigned.
- lauric acid [extracellular] -> lauric acid [cytosol]. Fatty acid permease, no gene assigned.
- biotin [extracellular] + H(+) [extracellular] <-> biotin [cytosol]. H(+)/biotin symporter, no gene assigned.
- H2O [extracellular] <-> H2O [cytosol]. Transport of H2O, extracellular, no gene assigned.
- thiamin [extracellular] + H(+) [extracellular] -> thiamin [cytosol]. Thiamine transporter, no gene assigned.
- riboflavin [extracellular] + H(+) [extracellular] -> riboflavin [cytosol]. Transport of riboflavin, extracellular, no gene assigned.